One subsystem of Generated by homology with MetaCyc database (JunGeng/Microbiota-D3), a genome-scale metabolic model of Streptococcus vestibularis ATCC 49124: 6 reactions and 8 genes.

1. dihydroorotase;dihydrooratase, EC 3.5.2.3
   (S)-dihydroorotate + H2O ⇌ N-carbamoyl-L-aspartate + H+  (system)
   Genes: EL076_RS05055 [WP_003092772.1]

2. aspartate carbamoyltransferase;aspartate transcarbamylase, EC 2.1.3.2
   carbamoyl phosphate + L-aspartate ⇌ N-carbamoyl-L-aspartate + H+ + phosphate  (system)
   Genes: EL076_RS02805 [WP_003095459.1]

3. carbamoyl phosphate synthase;carbamoyl-phosphate synthetase;carbamoyl phosphate synthetase;glutamine-dependent carbamoyl-phosphate synthase;carbamoyl-phosphate synthase (glutamine-hydrolysing), EC 6.3.5.5
   2 ATP + L-glutamine + hydrogencarbonate + H2O → 2 ADP + carbamoyl phosphate + L-glutamate + 2 H+ + phosphate  (system)
   Genes: WP_003095464.1 or EL076_RS02810 [WP_003095621.1]

4. orotidine-5'-phosphate decarboxylase;orotidine 5'-phosphate decarboxylase, EC 4.1.1.23
   orotidine 5'-phosphate + H+ → CO2 + UMP  (system)
   Genes: WP_003097192.1

5. dihydroorotate dehydrogenase, EC 1.3.1.14
   (S)-dihydroorotate + NAD+ → NADH + orotate + H+  (system)
   Genes: WP_003097193.1 or WP_081448734.1

6. orotate phosphoribosyltransferase, EC 2.4.2.10
   orotidine 5'-phosphate + diphosphate ⇌ orotate + 5-phospho-alpha-D-ribose 1-diphosphate  (system)
   Genes: WP_003097191.1

Genes: EL076_RS05055, EL076_RS02805, WP_003095464.1, EL076_RS02810, WP_003097192.1, WP_003097193.1, WP_081448734.1, WP_003097191.1

Subsystem: UMP biosynthesis III